One subsystem of rk_A_aegypti (natJimenez/eukaryo_methods), a genome-scale metabolic model of an organism or community that the file does not name: 22 reactions and 40 genes.
The model file names no subsystems; reactions are grouped by the subsystem or pathway that their identifiers have in BiGG, VMH, KEGG or MetaCyc, so a group may be only a fragment of its pathway.

reaction | equation | compartment | EC | gene rule | PMID
ATP:L-methionine S-adenosyltransferase | Orthophosphate + Diphosphate + S-Adenosyl-L-methionine <-> H2O + ATP + L-Methionine | system | 2.5.1.6 | XP_021703758.1 or XP_021703759.1 or XP_021703760.1 | -
S-Adenosyl-L-methionine:L-homocysteine S-methyltransferase | S-Adenosyl-L-methionine + L-Homocysteine <-> S-Adenosyl-L-homocysteine + L-Methionine | system | 2.1.1.10 | XP_001649650.1 or XP_021702534.1 or XP_021712752.1 or XP_021712616.1 | -
S-Adenosyl-L-homocysteine hydrolase | H2O + S-Adenosyl-L-homocysteine <-> L-Homocysteine + Adenosine | system | 3.13.2.1 | XP_001659155.1 or XP_001651051.1 or XP_021694542.1 | -
L-cystathionine L-homocysteine-lyase (deaminating; pyruvate-forming) | H2O + L-Cystathionine <-> Ammonia + Pyruvate + L-Homocysteine | system | 4.4.1.13 | XP_001649143.1 | -
L-cysteine hydrogen-sulfide-lyase (deaminating; pyruvate-forming) | H2O + L-Cysteine <-> Ammonia + Pyruvate + Hydrogen sulfide | system | 4.4.1.1, 4.4.1.13, 4.4.1.28 | XP_001649143.1 or XP_001648394.2 | -
L-cystine thiocysteine-lyase (deaminating; pyruvate-forming) | H2O + L-Cystine <-> Ammonia + Pyruvate + Thiocysteine | system | 4.4.1.1, 4.4.1.13, 4.4.1.35 | XP_001649143.1 or XP_001648394.2 | -
MNXR95923 | L-Glutamate + 4-Methylthio-2-oxobutanoic acid <-> 2-Oxoglutarate + L-Methionine | system | 2.6.1.5, 2.6.1.57 | XP_001653614.2 | -
L-cysteine:2-oxoglutarate aminotransferase | 2-Oxoglutarate + L-Cysteine <-> Glutamate + Mercaptopyruvate | system | 2.6.1.1 | XP_001655159.1 or XP_001662725.1 | -
3-Mercaptolactate:NAD+ oxidoreductase | NAD+ + 3-Mercaptolactate <-> NADH + H+ + Mercaptopyruvate | system | 1.1.1.27 | XP_001662150.1 | -
L-cysteate:2-oxoglutarate aminotransferase | 2-Oxoglutarate + L-Cysteate <-> L-Glutamate + 3-Sulfopyruvate | system | 2.6.1.1 | XP_001655159.1 or XP_001662725.1 | -
(2R)-3-sulfolactate:NAD+ oxidoreductase | NAD+ + (2R)-3-Sulfolactate <-> NADH + H+ + 3-Sulfopyruvate | system | 1.1.1.37, 1.1.1.337 | XP_001652832.2 or XP_021704013.1 or XP_001659012.2 | -
3-sulfino-L-alanine:2-oxoglutarate aminotransferase | 2-Oxoglutarate + 3-Sulfino-L-alanine <-> L-Glutamate + 3-Sulfinylpyruvate | system | 2.6.1.1 | XP_001655159.1 or XP_001662725.1 | -
S-adenosyl-L-methionine carboxy-lyase [S-adenosyl 3-(methylsulfanyl)propylamine-forming] | S-Adenosyl-L-methionine + H+ <-> CO2 + S-Adenosylmethioninamine | system | 4.1.1.50 | XP_001658186.1 or XP_021701334.1 | -
S-adenosylmethioninamine:putrescine 3-aminopropyltransferase | Putrescine + S-Adenosylmethioninamine <-> 5'-Methylthioadenosine + Spermidine | system | 2.5.1.16 | XP_001660614.1 or XP_021705917.1 or XP_021711831.1 | -
S-adenosylmethioninamine:spermidine 3-aminopropyltransferase | Spermidine + S-Adenosylmethioninamine <-> 5'-Methylthioadenosine + Spermine | system | 2.5.1.22 | XP_021699463.1 or XP_001653177.1 | -
S-methyl-5'-thioadenosine:phosphate S-methyl-5-thio-alpha-D-ribosyl-transferase | Orthophosphate + 5'-Methylthioadenosine <-> Adenine + S-Methyl-5-thio-D-ribose 1-phosphate | system | 2.4.2.28 | XP_001655913.1 or XP_021699452.1 | -
5-methylthio-5-deoxy-D-ribose-1-phosphate ketol-isomerase | S-Methyl-5-thio-D-ribose 1-phosphate <-> S-Methyl-5-thio-D-ribulose 1-phosphate | system | 5.3.1.23 | XP_001664017.2 or XP_021707850.1 or XP_021707861.1 or XP_021707869.1 | -
S-methyl-5-thio-D-ribulose-1-phosphate hydro-lyase | S-Methyl-5-thio-D-ribulose 1-phosphate <-> H2O + 2,3-Diketo-5-methylthiopentyl-1-phosphate | system | 4.2.1.109 | XP_001655750.2 or XP_011492975.2 or XP_001655755.2 or XP_001655752.2 | -
5-(methylthio)-2,3-dioxopentyl-phosphate phosphohydrolase (isomerizing) | H2O + 2,3-Diketo-5-methylthiopentyl-1-phosphate <-> Orthophosphate + 1,2-Dihydroxy-5-(methylthio)pent-1-en-3-one | system | 3.1.3.77 | XP_021712610.1 or XP_001657693.2 | -
1,2-dihydroxy-5-(methylthio)pent-1-en-3-one:oxygen oxidoreductase (formate- and CO-forming) | Oxygen + 1,2-Dihydroxy-5-(methylthio)pent-1-en-3-one <-> Formate + CO + 3-(Methylthio)propanoate | system | 1.13.11.53 | XP_001649899.1 | -
1,2-dihydroxy-5-(methylthio)pent-1-en-3-one:oxygen oxidoreductase (formate-forming) | Oxygen + 1,2-Dihydroxy-5-(methylthio)pent-1-en-3-one <-> Formate + 4-Methylthio-2-oxobutanoic acid | system | 1.13.11.54 | XP_001649899.1 | -
L-Cysteine:oxygen oxidoreductase | Oxygen + L-Cysteine <-> 3-Sulfino-L-alanine | system | 1.13.11.20 | XP_021698171.1 | -

Genes: XP_021703758.1, XP_021703759.1, XP_021703760.1, XP_001658186.1, XP_021701334.1, XP_001659155.1, XP_001651051.1, XP_021694542.1, XP_001649650.1, XP_021702534.1, XP_021712752.1, XP_021712616.1, XP_001649143.1, XP_001648394.2, XP_021698171.1, XP_001655159.1, XP_001662725.1, XP_001655913.1, XP_021699452.1, XP_001660614.1, XP_021705917.1, XP_021711831.1, XP_021699463.1, XP_001653177.1, XP_001662150.1, XP_001664017.2, XP_021707850.1, XP_021707861.1, XP_021707869.1, XP_001652832.2, XP_021704013.1, XP_001659012.2, XP_001649899.1, XP_001655750.2, XP_011492975.2, XP_001655755.2, XP_001655752.2, XP_021712610.1, XP_001657693.2, XP_001653614.2

Subsystem: Cysteine and methionine metabolism